Organism: Homo sapiens
Category: Metabolite Pathway / Metabolic

Description
A triglyceride (TG, triacylglycerol, TAG, or triacylglyceride) is an ester derived from glycerol and three fatty acids. Triglycerides are the main constituents of body fat in humans and other animals, as well as vegetable fat. They are also present in the blood to enable the bidirectional transference of adipose fat and blood glucose from the liver, and are a major component of human skin oils. (Wikipedia) De novo biosynthesis of triglycerides is also known as the phosphatidic acid pathway, and it is mainly associated with the liver and adipose tissue. All membrane-localized enzymes are coloured dark green in the image. First, dihydroxyacetone phosphate (or glycerone phosphate) from glycolysis is used by the cytosolic enzyme glycerol-3-phosphate dehydrogenase [NAD(+)] to synthesize sn-glycerol 3-phosphate. Second, the mitochondrial outer membrane enzyme glycerol-3-phosphate acyltransferase esterifies an acyl-group to the sn-1 position of sn-glycerol 3-phosphate to form 1-acyl-sn-glycerol 3-phosphate (lysophosphatidic acid or LPA). The next three steps are localized to the endoplasmic reticulum membrane. The enzyme 1-acyl-sn-glycerol-3-phosphate acyltransferase converts LPA into phosphatidic acid (1,2-diacyl-sn-glycerol 3-phosphate) by esterifying an acyl-group to the sn-2 position of the glycerol backbone. Next, magnesium-dependent phosphatidate phosphatase catalyzes the conversion of phosphatidic acid into diacylglycerol. Last, the enzyme diacylglycerol O-acyltransferase synthesizes triacylglycerol from diacylglycerol and a fatty acyl-CoA.

Reactions
1. NADH + Dihydroxyacetone phosphate + Hydrogen Ion => NAD + Glycerol 3-phosphate; enzyme: Glycerol-3-phosphate dehydrogenase [NAD(+)], cytoplasmic (GPD1)
2. Decanoyl-CoA + Glycerol 3-phosphate => Coenzyme A + LPA(10:0/0:0); enzyme: Glycerol-3-phosphate acyltransferase 1, mitochondrial (GPAM)
3. Anteisotridecanoyl-CoA + LPA(10:0/0:0) => Coenzyme A + PA(10:0/a-13:0); enzyme: 1-acyl-sn-glycerol-3-phosphate acyltransferase alpha (AGPAT1)
4. PA(10:0/a-13:0) + Water => DG(10:0/a-13:0/0:0) + Phosphate; enzyme: Phosphatidate phosphatase LPIN1 (LPIN1)
5. Isohexadecanoyl-CoA + DG(10:0/a-13:0/0:0) => TG(10:0/a-13:0/i-16:0) + Coenzyme A; enzyme: Diacylglycerol O-acyltransferase 1 (DGAT1)

Linked pathways
Glycolysis via Dihydroxyacetone phosphate

Proteins
Glycerol-3-phosphate acyltransferase 1, mitochondrial (GPAM, Q9HCL2); Glycerol-3-phosphate dehydrogenase [NAD(+)], cytoplasmic (GPD1, P21695); 1-acyl-sn-glycerol-3-phosphate acyltransferase alpha (AGPAT1, Q99943); Diacylglycerol O-acyltransferase 1 (DGAT1, O75907); Phosphatidate phosphatase LPIN1 (LPIN1, Q14693)

Metabolites
Anteisotridecanoyl-CoA; Coenzyme A; DG(10:0/a-13:0/0:0); Decanoyl-CoA; Dihydroxyacetone phosphate; Glycerol 3-phosphate; Hydrogen Ion; Isohexadecanoyl-CoA; LPA(10:0/0:0); NAD; NADH; PA(10:0/a-13:0); Phosphate; TG(10:0/a-13:0/i-16:0); Water

References
PMID 18238778, PMID 21873652, PMID 16214399, PMID 8944226, PMID 24549054, PMID 7772607, PMID 14702039, PMID 17974005

Pathway: De Novo Triacylglycerol Biosynthesis TG(10:0/a-13:0/i-16:0) (SMP0031943, PW032842)